Cysteine and methionine metabolism - Thermosynechococcus sp. CL-1
KEGG pathway thec00270
Organism: Thermosynechococcus sp. CL-1 (Prokaryotes > Bacteria > Cyanobacteriota > Thermosynechococcus)
Derived from the reference map by orthology, which does not show that the pathway is active here.
Only part of this genome's gene assignments is listed here.
Class: Metabolism > Amino acid metabolism

[Cysteine biosynthesis, serine => cysteine (module M00021, complete in this genome)]
Step 1: L-Serine <=> O-Acetyl-L-serine. L-Serine + Acetyl-CoA <=> O-Acetyl-L-serine + CoA (R00586, EC 2.3.1.30). Catalysed by serine O-acetyltransferase: cysE (FFX45_01745).
Step 2: O-Acetyl-L-serine + Hydrogen sulfide => L-Cysteine. O-Acetyl-L-serine + Hydrogen sulfide <=> L-Cysteine + Acetate (R00897, EC 2.5.1.47). Catalysed by cysteine synthase: FFX45_05005.

[Methionine degradation (module M00035, partly present)]
Step 1: L-Methionine => S-Adenosyl-L-methionine. Reaction R00177.
Step 2: S-Adenosyl-L-methionine => S-Adenosyl-L-homocysteine. S-Adenosyl-L-methionine + DNA cytosine <=> S-Adenosyl-L-homocysteine + 5-Methylcytosine in DNA (R04858, EC 2.1.1.37). Catalysed by DNA (cytosine-5)-methyltransferase 1: dcm (FFX45_00890).
Step 3: S-Adenosyl-L-homocysteine => L-Homocysteine. S-Adenosyl-L-homocysteine + H2O <=> Adenosine + L-Homocysteine (R00192, EC 3.13.2.1). Catalysed by adenosylhomocysteinase: FFX45_09330.
Step 4: L-Serine + L-Homocysteine => L-Cystathionine. Reaction R01290.

[Further reactions]
- 5'-Methylthioadenosine => S-Methyl-5-thio-D-ribose 1-phosphate. 5'-Methylthioadenosine + Orthophosphate <=> Adenine + S-Methyl-5-thio-D-ribose 1-phosphate (R01402, EC 2.4.2.28). Catalysed by purine-nucleoside/S-methyl-5'-thioadenosine phosphorylase / adenosine deaminase: pgeF (FFX45_04980).
- S-Methyl-5-thio-D-ribose 1-phosphate <=> S-Methyl-5-thio-D-ribulose 1-phosphate (R04420, EC 5.3.1.23). Catalysed by methylthioribose-1-phosphate isomerase: mtnA (FFX45_11580).
- L-Aspartate 4-semialdehyde <=> L-Homoserine. L-Homoserine + NAD+ <=> L-Aspartate 4-semialdehyde + NADH + H+ (R01773, EC 1.1.1.3). Catalysed by homoserine dehydrogenase: FFX45_12705.
- L-Aspartate 4-semialdehyde <=> L-Homoserine. L-Homoserine + NADP+ <=> L-Aspartate 4-semialdehyde + NADPH + H+ (R01775, EC 1.1.1.3). Catalysed by homoserine dehydrogenase: FFX45_12705.
- L-Homocysteine => L-Methionine. 5-Methyltetrahydrofolate + L-Homocysteine <=> Tetrahydrofolate + L-Methionine (R00946, EC 2.1.1.13). Catalysed by 5-methyltetrahydrofolate--homocysteine methyltransferase: metH (FFX45_09530).
- L-Homocysteine => L-Methionine. 5-Methyltetrahydropteroyltri-L-glutamate + L-Homocysteine <=> Tetrahydropteroyltri-L-glutamate + L-Methionine (R04405, EC 2.1.1.14). Catalysed by 5-methyltetrahydropteroyltriglutamate--homocysteine methyltransferase: metE (FFX45_04645).
- 2-Oxobutanoate <=> (S)-2-Aminobutanoate. (S)-2-Aminobutanoate + 2-Oxoglutarate <=> 2-Oxobutanoate + L-Glutamate (R10991, EC 2.6.1.42). Catalysed by branched-chain amino acid aminotransferase: FFX45_10830.
- 3-Phosphonooxypyruvate <=> 3-Phospho-D-glycerate. 3-Phospho-D-glycerate + NAD+ <=> 3-Phosphonooxypyruvate + NADH + H+ (R01513, EC 1.1.1.95). Catalysed by D-3-phosphoglycerate dehydrogenase / 2-oxoglutarate reductase: FFX45_00460.
- O-Phospho-L-serine => L-Cysteine. O-Phospho-L-serine + Hydrogen sulfide <=> L-Cysteine + Orthophosphate (R07274, EC 2.5.1.47). Catalysed by cysteine synthase: FFX45_05005.

[Modules complete in this genome]
- Cysteine biosynthesis, serine => cysteine (M00021)
